Carotenoid biosynthesis in Kluyveromyces lactis (strain ATCC 8585 / CBS 2359 / DSM 70799 / NBRC 1267 / NRRL Y-1140 / WM37)
Subsystem of Path2Models BMID000000140836, a genome-scale metabolic model of Kluyveromyces lactis (strain ATCC 8585 / CBS 2359 / DSM 70799 / NBRC 1267 / NRRL Y-1140 / WM37). It holds 1 reaction and 1 gene.
The model assigns no subsystems; reactions are grouped by the KEGG pathway of their KEGG reaction, so a group may be only a fragment of its pathway. Arrows are two-way because the pipeline did not curate directions.

1. farnesyl-diphosphate:farnesyl-diphosphate farnesyltransferase (MNXR59177_i), EC 2.5.1.-, 2.5.1.103, 2.5.1.21, 2.5.1.96
   2 Farnesyl diphosphate <=> diphosphate(3-) + presqualene diphosphate  (intracellular)
   Genes: KLLA0D08866g